One subsystem of Model Exported from COBRA Toolbox (hongzhonglu/yeast_GEM_multi_omics_analysis), a genome-scale metabolic model of Saccharomyces cerevisiae S288C: 24 reactions and 29 genes.

reaction | equation | compartment | EC | gene rule | PMID
5'-methylthioadenosine phosphorylase | 5'-S-methyl-5'-thioadenosine + phosphate => adenine + S-methyl-5-thio-alpha-D-ribose 1-phosphate | cytoplasm | - | MEU1 [YLR017W] | -
5-methylthioribose-1-phosphate isomerase | S-methyl-5-thio-alpha-D-ribose 1-phosphate <=> S-methyl-5-thio-D-ribulose 1-phosphate | cytoplasm | - | MRI1 [YPR118W] | -
5-methylthio-5-deoxy-D-ribulose 1-phosphate dehydratase | S-methyl-5-thio-D-ribulose 1-phosphate => 5-(methylsulfanyl)-2,3-dioxopentyl phosphate + H2O | cytoplasm | - | MDE1 [YJR024C] | -
2,3-diketo-5-methylthio-1-phosphopentane degradation reaction | 5-(methylsulfanyl)-2,3-dioxopentyl phosphate + 3 H2O => 4-methylthio-2-oxobutanoate + formate + 6 H+ + phosphate | cytoplasm | - | UTR4 [YEL038W] and ADI1 [YMR009W] | -
2-keto-4-methylthiobutyrate transamination | 4-methylthio-2-oxobutanoate + L-glutamate => 2-oxoglutarate + L-methionine | cytoplasm | - | BAT1 [YHR208W] or BAT2 [YJR148W] or ARO8 [YGL202W] or ARO9 [YHR137W] | -
2-aminobutanoate:2-oxoglutarate aminotransferase | 2-oxobutanoate + L-glutamate <=> 2-oxoglutarate + 2-aminobutanoate | cytoplasm | - | - | -
methionine adenosyltransferase | ATP + H2O + L-methionine => diphosphate + phosphate + S-adenosyl-L-methionine | cytoplasm | - | SAM2 [YDR502C] or SAM1 [YLR180W] | -
diphthine synthase | 2-(3-amino-3-carboxypropyl)-L-histidine + S-adenosyl-L-methionine => 2-[3-carboxy-3-(methylammonio)propyl]-L-histidine + H+ + S-adenosyl-L-homocysteine | cytoplasm | - | DPH5 [YLR172C] | -
adenosylhomocysteinase | H2O + S-adenosyl-L-homocysteine => adenosine + L-homocysteine | cytoplasm | - | SAH1 [YER043C] | -
5-methyltetrahydropteroyltriglutamate-homocysteine S-methyltransferase | 5-methyltetrahydropteroyltri-L-glutamic acid + L-homocysteine => L-methionine + tetrahydropteroyltri-L-glutamic acid | cytoplasm | - | MET6 [YER091C] | -
L-methionine:thioredoxin-disulfide S-oxidoreductase | H2O + L-methionine + TRX1 disulphide <=> H+ + TRX1 + L-methionine (S)-S-oxide | cytoplasm | - | MXR1 [YER042W] | -
N-Acyl-Aliphatic-L-Amino Acid Amidohydrolase | H2O + N(alpha)-acetyl-L-methionine <=> acetate + L-methionine | cytoplasm | - | - | -
homocysteine S-methyltransferase | L-homocysteine + S-adenosyl-L-methionine => H+ + L-methionine + S-adenosyl-L-homocysteine | cytoplasm | - | MHT1 [YLL062C] or SAM4 [YPL273W] | -
methionine synthase | 5-methyltetrahydrofolate + L-homocysteine => L-methionine + THF | cytoplasm | - | MET6 [YER091C] | -
Iron sulfur cluster assembly protein 2, mitochondrial (Iron sulfur cluster scaffold protein 2) | S-sulfanyl-[L-cysteine desulfurase] + [disordered-form [Fe-S] cluster scaffold protein] => S-sulfanyl-[cysteine desulfurase]-[disordered-form scaffold protein] complex | cytoplasm | - | ISU2 [YOR226C] or ISU1 [YPL135W] | -
3-Sulfino-L-alanine 4-carboxy-lyase | H2O + 3-sulfino-L-alanine => H+ + L-alanine + sulphite | cytoplasm | - | - | -
Amino-Acid N-Acetyltransferase | CoA + H+ + N-acetyl-L-cysteine <=> acetyl-CoA + L-cysteine | cytoplasm | - | - | -
homoserine O-trans-acetylase | acetyl-CoA + L-homoserine => CoA + O-acetyl-L-homoserine | cytoplasm | - | MET2 [YNL277W] | -
O-acetylhomoserine (thiol)-lyase | hydrogen sulfide + O-acetyl-L-homoserine => acetate + L-homocysteine | cytoplasm | - | MET17 [YLR303W] | -
serine O-acetyltransferase | acetyl-CoA + L-serine => CoA + O-acetyl-L-serine | cytoplasm | - | ARD1 [YHR013C] and NAT1 [YDL040C] and NAT5 [YOR253W] | -
O-succinylhomoserine lyase (L-cysteine) | L-cysteine + O-succinyl-L-homoserine <=> H+ + L-cystathionine + succinate | cytoplasm | - | HSU1 [YLL058W] or YML082W or CYS3 [YAL012W] | -
cystathionine b-lyase | H2O + L-cystathionine => ammonium + L-homocysteine + pyruvate | cytoplasm | - | IRC7 [YFR055W] or STR3 [YGL184C] | -
cystathionine g-lyase | H2O + L-cystathionine => 2-oxobutanoate + ammonium + L-cysteine | cytoplasm | - | CYS3 [YAL012W] | -
L-cysteate bisulfite-lyase (deaminating) | H2O + L-cysteate => ammonium + H+ + pyruvate + sulphite | cytoplasm | - | - | -

Genes: UTR4, ADI1, BAT1, BAT2, ARO8, ARO9, MEU1, MET6, MDE1, MRI1, SAH1, IRC7, STR3, CYS3, DPH5, MHT1, SAM4, MET2, SAM2, SAM1, MET17, HSU1, YML082W, ARD1, NAT1, NAT5, MXR1, ISU2, ISU1

Subsystem: Cysteine and methionine metabolism